One subsystem of AGORA2 Shigella flexneri 2002017, a genome-scale metabolic model of Shigella flexneri 2002017, version 2.01: 10 reactions and 20 genes.

1. glutamate racemase, EC 5.1.1.3
   D-Glutamate ⇌ L-glutamate  (cytosol)
   Genes: 591020.3.2985.peg or 591020.3.4733.peg

2. 4-aminobutyrate transaminase, EC 2.6.1.19
   4-Aminobutanoate + 2-Oxoglutarate ⇌ L-glutamate + Succinic semialdehyde  (cytosol)
   Genes: g.2556.peg.993 or g.2556.peg.2229 or g.2556.peg.2082

3. L-Alanine Transaminase, EC 2.6.1.2
   2-Oxoglutarate + L-alanine ⇌ L-glutamate + Pyruvate  (cytosol)
   Genes: 591020.3.2833.peg

4. Glutamine Synthetase, EC 6.3.1.2
   ATP + L-glutamate + Ammonium → ADP + L-glutamine + H+ + phosphate  (cytosol)
   Genes: 591020.3.4602_18.peg

5. glutaminase, EC 1.4.1.13, 1.4.7.1, 3.5.1.2, 3.5.1.38, 4.3.3.6, 6.3.4.2, 6.3.5.2, 6.3.5.4, 6.3.5.5
   L-glutamine + H2O → L-glutamate + Ammonium  (cytosol)
   Genes: 591020.3.1903.peg or 591020.3.500.peg

6. Glutamate Decarboxylase, EC 4.1.1.15
   L-glutamate + H+ → 4-Aminobutanoate + CO2  (cytosol)
   Genes: g.2556.peg.2738 or g.2556.peg.1137 or g.2556.peg.3472

7. glutamate dehydrogenase (NADP), EC 1.4.1.4
   L-glutamate + H2O + NADP+ ⇌ 2-Oxoglutarate + H+ + NADPH + Ammonium  (cytosol)
   Genes: 591020.3.1775_8.peg or 591020.3.1778_8.peg

8. L-Glutamate:NADP+ oxidoreductase (transaminating), EC 1.4.1.13
   2 L-glutamate + NADP+ ⇌ 2-Oxoglutarate + L-glutamine + H+ + NADPH  (cytosol)
   Genes: g.2556.peg.3587 and g.2556.peg.3305

9. glutamate synthase (NADH2), EC 1.4.1.13
   2-Oxoglutarate + L-glutamine + H+ + NADH → 2 L-glutamate + NAD+  (cytosol)
   Genes: 591020.3.3838_1.peg or 591020.3.3839_2.peg

10. glutamate synthase (NADPH), EC 1.4.1.13
   2-Oxoglutarate + L-glutamine + H+ + NADPH → 2 L-glutamate + NADP+  (cytosol)
   Genes: 591020.3.peg.3838 or 591020.3.peg.3839

Subsystem: Glutamate metabolism